Galactose metabolism in Streptococcus agalactiae CCUG 44074
Subsystem of AGORA2 Streptococcus agalactiae CCUG 44074, a genome-scale metabolic model of Streptococcus agalactiae CCUG 44074, version 2.01. It holds 8 reactions and 9 genes.

1. 2-dehydro-3-deoxy-6-phosphogalactonate aldolase (DDPGALA), EC 4.1.2.21
   2-Dehydro-3-deoxy-D-galactonate 6-phosphate <-> Glyceraldehyde 3-phosphate + Pyruvate  (cytosol)
   Genes: SAG0069_RS117910 or folB [WP_000358071.1]

2. Tagatose-bisphosphate aldolase (TGBPA), EC 4.1.2.40
   D-Tagatose 1,6-biphosphate <-> Dihydroxyacetone phosphate + Glyceraldehyde 3-phosphate  (cytosol)
   Genes: SAG0069_RS111880

3. galactose-6-phosphate isomerase (GAL6PI), EC 5.3.1.26
   6-Phospho-D-galactose <-> D-Tagatose 6-phosphate  (cytosol)
   Genes: SAG0069_RS111895 or SAG0069_RS111890

4. Galactokinase (GALK), EC 2.7.1.6
   ATP + D-Galactose -> ADP + D-galactopyranose 1-phosphate + H+  (cytosol)

5. Galactose-1-Phosphate Uridylyltransferase (GALT), EC 2.7.7.10, 2.7.7.64
   D-galactopyranose 1-phosphate + H+ + UTP <-> Diphosphate + UDP-D-galactose(2-)  (cytosol)
   Genes: SAG0069_RS111290

6. UDPglucose 4-Epimerase (UDPG4E), EC 5.1.3.2
   UDPglucose <-> UDP-D-galactose(2-)  (cytosol)
   Genes: SAG0069_RS111855

7. UDPglucose-Hexose-1-Phosphate Uridylyltransferase (UGLT), EC 2.7.7.12
   D-galactopyranose 1-phosphate + UDPglucose <-> D-Glucose 1-phosphate + UDP-D-galactose(2-)  (cytosol)

8. UTP-Glucose-1-Phosphate Uridylyltransferase (GALU), EC 2.7.7.9
   D-Glucose 1-phosphate + H+ + UTP <-> Diphosphate + UDPglucose  (cytosol)
   Genes: galU [WP_000868271.1] or SAG0069_RS114345

Genes: SAG0069_RS117910, folB, SAG0069_RS111895, SAG0069_RS111890, SAG0069_RS111290, galU, SAG0069_RS114345, SAG0069_RS111880, SAG0069_RS111855